Path2Models BMID000000141772: Reactions with no subsystem (part 2 of 6)
Organism: Escherichia coli O45:K1 (strain S88 / ExPEC)
898 reactions and 737 genes.

143. MNXR23894_i
   H(+) + a cis-vaccen-2-enoyl-[acp] + NADPH <-> a cis-vaccenoyl-[acp] + NADP(+)  (intracellular)

144. MNXR64065_i, EC 1.1.1.100
   H(+) + a cis,cis-delta15,27-3-oxo-C46:2-[acp] + NADPH <-> a cis,cis-delta15,27-3-hydroxyC46:2-[acp] + NADP(+)  (intracellular)
   Genes: MetaCyc_GJWP_1107_MONOMER or MetaCyc_GJWP_4763_MONOMER

145. MNXR24442_i, EC 1.1.1.100
   NADPH + a 3-oxo-behenoyl-[acp] <-> NADP(+) + a (R)-3-hydroxybehenoyl-[acp]  (intracellular)
   Genes: MetaCyc_GJWP_1107_MONOMER or MetaCyc_GJWP_4763_MONOMER

146. MNXR64059_i, EC 1.1.1.100
   H(+) + a cis,cis-delta19,37-3-oxo-C56:2-[acp] + NADPH <-> a cis,cis-delta19,37-3-hydroxy-C56:2-[acp] + NADP(+)  (intracellular)
   Genes: MetaCyc_GJWP_1107_MONOMER or MetaCyc_GJWP_4763_MONOMER

147. MNXR64058_i, EC 1.1.1.100
   H(+) + a cis,cis-delta5,17-3-oxo-C36:2-[acp] + NADPH <-> a cis,cis-delta5,17-3-hydroxyC36:2[acp] + NADP(+)  (intracellular)
   Genes: MetaCyc_GJWP_1107_MONOMER or MetaCyc_GJWP_4763_MONOMER

148. MNXR64056_i, EC 1.1.1.100
   H(+) + a cis,cis-delta7,25-3-oxo-C44:2-[acp] + NADPH <-> a cis,cis-delta7,25-3-hydroxyC44:2-[acp] + NADP(+)  (intracellular)
   Genes: MetaCyc_GJWP_1107_MONOMER or MetaCyc_GJWP_4763_MONOMER

149. MNXR24132_i, EC 1.3.1.10
   H(+) + a trans-Δ3-cis-Δ5-dodecenoyl-[acp] + NADPH <-> a cis-Δ5-dodecenoyl-[acp] + NADP(+)  (intracellular)
   Genes: MetaCyc_GJWP_1433_MONOMER

150. MNXR37315_i, EC 2.3.1.41
   a 3-oxo-cis-Δ7-tetradecenoyl-[acp] + CO(2) + holo-[acyl-carrier protein] <-> a cis-Δ5-dodecenoyl-[acp] + a malonyl-[acp]  (intracellular)
   Genes: MetaCyc_GJWP_1105_MONOMER or MetaCyc_GJWP_1109_MONOMER or MetaCyc_GJWP_2461_MONOMER

151. MNXR37882_i, EC 2.3.1.41
   CO(2) + a 3-oxo-decanoyl-[acp] + holo-[acyl-carrier protein] <-> an octanoyl-[acp] + a malonyl-[acp]  (intracellular)
   Genes: MetaCyc_GJWP_1105_MONOMER or MetaCyc_GJWP_1109_MONOMER or MetaCyc_GJWP_2461_MONOMER

152. MNXR23950_i, EC 1.3.1.9
   H(+) + NADH(2-) + a trans oct-2-enoyl-[acp] <-> an octanoyl-[acp] + NAD(+)  (intracellular)
   Genes: MetaCyc_GJWP_1433_MONOMER

153. MNXR63794_i, EC 2.3.1.41
   H(+) + an octanoyl-[acp] + malonyl-CoA <-> CoA + CO(2) + a 3-oxo-decanoyl-[acp]  (intracellular)
   Genes: MetaCyc_GJWP_1105_MONOMER or MetaCyc_GJWP_1109_MONOMER or MetaCyc_GJWP_2461_MONOMER

154. MNXR23871_i, EC 1.1.1.100
   H(+) + NADPH + a 3-oxo-decanoyl-[acp] <-> NADP(+) + an (R)-3-hydroxydecanoyl-[acp]  (intracellular)
   Genes: MetaCyc_GJWP_1107_MONOMER or MetaCyc_GJWP_4763_MONOMER

155. FABAUNSATDEHYDR-RXN
   an (R)-3-hydroxydecanoyl-[acp] <-> a trans-Δ2-decenoyl-[acp] + H2O  (intracellular)
   Genes: MetaCyc_GJWP_976_MONOMER

156. MNXR20037_i, EC 5.3.3.14
   a cis-Δ3-decenoyl-[acp] <-> a trans-Δ2-decenoyl-[acp]  (intracellular)
   Genes: MetaCyc_GJWP_976_MONOMER

157. MNXR20342_i, EC 4.2.1.59
   H2O + a trans-Δ2-decenoyl-[acp] <-> an (R)-3-hydroxydecanoyl-[acp]  (intracellular)

158. MNXR64052_i, EC 1.1.1.100
   H(+) + a cis-delta7-3-oxo-C26:1-[acp] + NADPH <-> a cis-delta7-3-hydroxyC26:1-[acp] + NADP(+)  (intracellular)
   Genes: MetaCyc_GJWP_1107_MONOMER or MetaCyc_GJWP_4763_MONOMER

159. MNXR64051_i, EC 1.1.1.100
   H(+) + a cis-delta15-3-oxo-C34:1-[acp] + NADPH <-> a cis-delta15-3-hydroxyC34:1-[acp] + NADP(+)  (intracellular)
   Genes: MetaCyc_GJWP_1107_MONOMER or MetaCyc_GJWP_4763_MONOMER

160. MNXR64043_i, EC 1.1.1.100
   H(+) + a cis-delta21-3-oxo-C40:1-[acp] + NADPH <-> a cis-delta21-3-hydroxyC40:1-[acp] + NADP(+)  (intracellular)
   Genes: MetaCyc_GJWP_1107_MONOMER or MetaCyc_GJWP_4763_MONOMER

161. MNXR9994_i, EC 1.1.1.201
   H(+) + 3alpha,12alpha-dihydroxy-7-oxo-5beta-cholanate + NADPH <-> 7-epicholate + NADP(+)  (intracellular)

162. 12beta-hydroxysteroid:NADP+ 12-oxidoreductase (MNXR6898_i), EC 1.1.1.238
   H(+) + 3alpha,7alpha-dihydroxy-12-oxo-5beta-cholanate + NADPH <-> 3alpha,7alpha,12beta-trihydroxy-5beta-cholanate + NADP(+)  (intracellular)
   KEGG R03495

163. MNXR63284_i, EC 1.1.1.36
   H(+) + NADPH + acetoacetyl-CoA <-> (R)-3-hydroxybutanoyl-CoA(4-) + NADP(+)  (intracellular)

164. 3alpha,7alpha,12alpha-trihydroxy-5beta-cholanate:NADP+ 12-oxidoreductase (MNXR7088_i), EC 1.1.1.176
   H(+) + 3alpha,7alpha-dihydroxy-12-oxo-5beta-cholanate + NADPH <-> cholate + NADP(+)  (intracellular)
   KEGG R02793

165. MNXR21502_i, EC 1.1.1.-
   H(+) + NADH(2-) + 3-dehydrocholate <-> cholate + NAD(+)  (intracellular)

166. 3alpha,7alpha,12alpha-Trihydroxy-5beta-cholanate:NAD+ 7-oxidoreductase (MNXR6858_i), EC 1.1.1.159
   H(+) + NADH(2-) + 3alpha,12alpha-dihydroxy-7-oxo-5beta-cholanate <-> cholate + NAD(+)  (intracellular)
   Genes: MetaCyc_GJWP_1665_MONOMER
   KEGG R02792

167. MNXR23953_i, EC 1.3.1.9
   H(+) + NADH(2-) + a trans tetradec-2-enoyl-[acp] <-> a myristoyl-[acp] + NAD(+)  (intracellular)
   Genes: MetaCyc_GJWP_1433_MONOMER

168. MNXR37201_i, EC 2.3.1.-
   holo-[acyl-carrier protein] + Kdo2-lipid A(6-) <-> (KDO)2-(lauroyl)-lipid IVA + a myristoyl-[acp]  (intracellular)
   Genes: MetaCyc_GJWP_1910_MONOMER

169. MNXR37202_i, EC 2.3.1.-
   (KDO)2-(palmitoleoyl-myristoyl)-lipid A + holo-[acyl-carrier protein] <-> a myristoyl-[acp] + (KDO)2-(palmitoleoyl)-lipid IVA  (intracellular)
   Genes: MetaCyc_GJWP_1910_MONOMER

170. MNXR63797_i, EC 2.3.1.41
   H(+) + a myristoyl-[acp] + malonyl-CoA <-> CoA + CO(2) + a 3-oxo-palmitoyl-[acp]  (intracellular)
   Genes: MetaCyc_GJWP_1105_MONOMER or MetaCyc_GJWP_1109_MONOMER or MetaCyc_GJWP_2461_MONOMER

171. MNXR23882_i, EC 1.1.1.100
   H(+) + NADPH + a 3-oxo-palmitoyl-[acp] <-> an (R)-3-hydroxypalmitoyl-[acp] + NADP(+)  (intracellular)
   Genes: MetaCyc_GJWP_1107_MONOMER or MetaCyc_GJWP_4763_MONOMER

172. MNXR20008_i, EC 4.2.1.59
   H2O + a trans hexadecenoyl-[acp] <-> an (R)-3-hydroxypalmitoyl-[acp]  (intracellular)

173. MNXR64040_i, EC 1.1.1.100
   H(+) + a cis,cis-delta7,19-3-oxo-C38:2-[acp] + NADPH <-> a cis,cis-delta7,19-3-hydroxyC38:2-[acp] + NADP(+)  (intracellular)
   Genes: MetaCyc_GJWP_1107_MONOMER or MetaCyc_GJWP_4763_MONOMER

174. MNXR20331_i, EC 1.3.1.10
   H(+) + a trans-2-enoyl-[acyl-carrier protein] + NADPH <-> NADP(+) + a 2,3,4-saturated fatty acyl-[acp]  (intracellular)
   Genes: MetaCyc_GJWP_1433_MONOMER

175. MNXR20330_i, EC 1.3.1.9
   H(+) + NADH(2-) + a trans-2-enoyl-[acyl-carrier protein] <-> a 2,3,4-saturated fatty acyl-[acp] + NAD(+)  (intracellular)
   Genes: MetaCyc_GJWP_1433_MONOMER

176. MNXR36837_i, EC 2.3.1.41
   CO(2) + a 3-oxoacyl-[acp] + holo-[acyl-carrier protein] <-> a 2,3,4-saturated fatty acyl-[acp] + a malonyl-[acp]  (intracellular)
   Genes: MetaCyc_GJWP_1105_MONOMER or MetaCyc_GJWP_1109_MONOMER or MetaCyc_GJWP_2461_MONOMER

177. MNXR63931_i, EC 2.3.1.51
   a 1,2-diacylglycerol-3-phosphate + holo-[acyl-carrier protein] <-> 1-acyl-sn-glycerol 3-phosphate + a 2,3,4-saturated fatty acyl-[acp]  (intracellular)
   Genes: MetaCyc_GJWP_3391_MONOMER

178. acyl-ACP:1-acyl-sn-glycerol-3-phosphate 2-O-acyltransferase (MNXR61131_i), EC 2.3.1.51
   a 1,2-diacylglycerol-3-phosphate + holo-[acyl-carrier protein] <-> 1-acyl-sn-glycerol 3-phosphate + acyl-[acyl-carrier protein]  (intracellular)
   Genes: MetaCyc_GJWP_3391_MONOMER
   KEGG R09381

179. acyl-ACP:sn-glycerol-3-phosphate 1-O-acyltransferase (MNXR61130_i), EC 2.3.1.15
   sn-glycerol 3-phosphate(2-) + acyl-[acyl-carrier protein] <-> 1-acyl-sn-glycerol 3-phosphate + holo-[acyl-carrier protein]  (intracellular)
   Genes: MetaCyc_GJWP_1104_MONOMER or MetaCyc_GJWP_3443_MONOMER or MetaCyc_GJWP_4488_MONOMER
   KEGG R09380

180. MNXR63775_i, EC 3.1.2.14
   H2O + a stearoyl-[acp] <-> H(+) + stearate + holo-[acyl-carrier protein]  (intracellular)

181. MNXR37881_i, EC 2.3.1.41
   CO(2) + a 3-oxo-octanoyl-[acp] + holo-[acyl-carrier protein] <-> a malonyl-[acp] + a hexanoyl-[acp]  (intracellular)
   Genes: MetaCyc_GJWP_1105_MONOMER or MetaCyc_GJWP_1109_MONOMER or MetaCyc_GJWP_2461_MONOMER

182. MNXR37880_i, EC 2.3.1.41
   CO(2) + a 3-oxo-hexanoyl-[acp] + holo-[acyl-carrier protein] <-> a butyryl-[acp] + a malonyl-[acp]  (intracellular)
   Genes: MetaCyc_GJWP_1105_MONOMER or MetaCyc_GJWP_1109_MONOMER or MetaCyc_GJWP_2461_MONOMER

183. MNXR23948_i, EC 1.3.1.9
   H(+) + NADH(2-) + a crotonyl-[acp] <-> a butyryl-[acp] + NAD(+)  (intracellular)
   Genes: MetaCyc_GJWP_1433_MONOMER

184. MNXR63792_i, EC 2.3.1.41
   H(+) + a butyryl-[acp] + malonyl-CoA <-> CoA + CO(2) + a 3-oxo-hexanoyl-[acp]  (intracellular)
   Genes: MetaCyc_GJWP_1105_MONOMER or MetaCyc_GJWP_1109_MONOMER or MetaCyc_GJWP_2461_MONOMER

185. MNXR23864_i, EC 1.1.1.100
   H(+) + NADPH + a 3-oxo-hexanoyl-[acp] <-> an (R)-3-hydroxyhexanoyl-[acp] + NADP(+)  (intracellular)
   Genes: MetaCyc_GJWP_1107_MONOMER or MetaCyc_GJWP_4763_MONOMER

186. MNXR23865_i, EC 4.2.1.59
   H2O + a trans hex-2-enoyl-[acp] <-> an (R)-3-hydroxyhexanoyl-[acp]  (intracellular)

187. MNXR64039_i, EC 1.1.1.100
   H(+) + a cis-delta13-3-oxo-C32:1-[acp] + NADPH <-> a cis-delta13-3-hydroxyC32:1-[acp] + NADP(+)  (intracellular)
   Genes: MetaCyc_GJWP_1107_MONOMER or MetaCyc_GJWP_4763_MONOMER

188. MNXR64037_i, EC 1.1.1.100
   H(+) + a cis,cis-delta9,21-3-oxo-C40:2-[acp] + NADPH <-> a cis,cis-delta9,21-3-hydroxyC40:2-[acp] + NADP(+)  (intracellular)
   Genes: MetaCyc_GJWP_1107_MONOMER or MetaCyc_GJWP_4763_MONOMER

189. MNXR64035_i, EC 1.1.1.100
   H(+) + a cis-delta9-3-oxo-C28:1-[acp] + NADPH <-> a cis-delta9-3-hydroxyC28:1-[acp] + NADP(+)  (intracellular)
   Genes: MetaCyc_GJWP_1107_MONOMER or MetaCyc_GJWP_4763_MONOMER

190. MNXR64031_i, EC 1.1.1.100
   H(+) + a cis,cis-delta13,25-3-oxo-C44:2-[acp] + NADPH <-> a cis,cis-delta13,25-3-hydroxyC44:2-[acp] + NADP(+)  (intracellular)
   Genes: MetaCyc_GJWP_1107_MONOMER or MetaCyc_GJWP_4763_MONOMER

191. MNXR64025_i, EC 1.1.1.100
   H(+) + a cis,cis-delta17,35-3-oxo-C54:2-[acp] + NADPH <-> a cis,cis-delta17,35-3-hydroxyC54:2-[acp] + NADP(+)  (intracellular)
   Genes: MetaCyc_GJWP_1107_MONOMER or MetaCyc_GJWP_4763_MONOMER

192. MNXR64024_i, EC 1.1.1.100
   H(+) + a cis,cis-delta5,23-3-oxo-C42:2-[acp] + NADPH <-> a cis,cis-delta5,23-3-hydroxyC42:2-[acp] + NADP(+)  (intracellular)
   Genes: MetaCyc_GJWP_1107_MONOMER or MetaCyc_GJWP_4763_MONOMER

193. MNXR64021_i, EC 1.1.1.100
   H(+) + a cis-delta11-3-oxo-C30:1-[acp] + NADPH <-> a cis-delta11-3-hydroxyC30:1-[acp] + NADP(+)  (intracellular)
   Genes: MetaCyc_GJWP_1107_MONOMER or MetaCyc_GJWP_4763_MONOMER

194. MNXR64017_i, EC 1.1.1.100
   H(+) + a cis,cis-delta15,33-3-oxo-C52:2-[acp] + NADPH <-> a cis,cis-delta15,33-3-hydroxy C52:2-[acp] + NADP(+)  (intracellular)
   Genes: MetaCyc_GJWP_1107_MONOMER or MetaCyc_GJWP_4763_MONOMER

195. MNXR64012_i, EC 1.1.1.100
   H(+) + a cis-delta19-3-oxo-C38:1-[acp] + NADPH <-> a cis-delta19-3-hydroxyC38:1-[acp] + NADP(+)  (intracellular)
   Genes: MetaCyc_GJWP_1107_MONOMER or MetaCyc_GJWP_4763_MONOMER

196. MNXR64011_i, EC 1.1.1.100
   H(+) + a cis,cis-delta13,31-3-oxo-C50:2-[acp] + NADPH <-> a cis,cis-delta13,31-3-hydroxy C50:2-[acp] + NADP(+)  (intracellular)
   Genes: MetaCyc_GJWP_1107_MONOMER or MetaCyc_GJWP_4763_MONOMER

197. MNXR23932_i, EC 1.1.1.100
   H(+) + a 3-oxo-stearoyl-[acp] + NADPH <-> a (R)-3-hydroxystearoyl-[acp] + NADP(+)  (intracellular)
   Genes: MetaCyc_GJWP_1107_MONOMER or MetaCyc_GJWP_4763_MONOMER

198. MNXR23933_i, EC 4.2.1.59
   a trans-octadec-2-enoyl-[acp] + H2O <-> a (R)-3-hydroxystearoyl-[acp]  (intracellular)

199. MNXR49847_i, EC 1.6.5.10
   H(+) + an electron-transfer-related quinone + NADPH <-> NADP(+) + an electron-transfer-related quinol  (intracellular)
   Genes: MetaCyc_GJWP_3401_MONOMER

200. MNXR49244_i, EC 1.1.5.-
   pyruvate + an electron-transfer-related quinol <-> an electron-transfer-related quinone + (R)-lactate  (intracellular)
   Genes: MetaCyc_GJWP_2272_MONOMER

201. MNXR62335_i, EC 1.1.5.6
   H(+) + an electron-transfer-related quinone + formate <-> CO(2) + an electron-transfer-related quinol  (intracellular)
   Genes: MetaCyc_GJWP_1570_MONOMER

202. MNXR49865_i, EC 1.1.5.3
   glycerone phosphate + an electron-transfer-related quinol <-> an electron-transfer-related quinone + sn-glycerol 3-phosphate(2-)  (intracellular)
   Genes: MetaCyc_GJWP_2381_MONOMER or MetaCyc_GJWP_2380_MONOMER or MetaCyc_GJWP_2382_MONOMER or MetaCyc_GJWP_3799_MONOMER

203. Glycerophosphodiester glycerophosphohydrolase (MNXR59196_i), EC 3.1.4.46
   H2O + glycerol 1-phosphodiester <-> H(+) + sn-glycerol 3-phosphate(2-) + a primary alcohol  (intracellular)
   Genes: MetaCyc_GJWP_2378_MONOMER or MetaCyc_GJWP_3831_MONOMER
   KEGG R00857

204. Acetic-ester acetylhydrolase (MNXR59172_i), EC 3.1.1.6
   H2O + acetyl ester <-> H(+) + acetate + a primary alcohol  (intracellular)
   Genes: MetaCyc_GJWP_467_MONOMER
   KEGG R00628

205. phosphate-monoester phosphohydrolase (MNXR56440_i), EC 3.1.3.1, 3.1.3.2
   a primary alcohol + phosphate <-> phosphate monoester (0) + H2O  (intracellular)
   Genes: MetaCyc_GJWP_372_MONOMER or MetaCyc_GJWP_4517_MONOMER
   KEGG R00626

206. MNXR61450_i, EC 1.11.1.15
   [protein]-disulfide + H2O + a primary alcohol <-> alkyl hydroperoxide + 2 peptidyl-cysteine  (intracellular)
   Genes: MetaCyc_GJWP_640_MONOMER or MetaCyc_GJWP_641_MONOMER

207. MNXR63926_i, EC 1.11.1.15
   thioredoxin + alkyl hydroperoxide <-> thioredoxin disulfide + H2O + a primary alcohol  (intracellular)
   Genes: MetaCyc_GJWP_1468_MONOMER or MetaCyc_GJWP_640_MONOMER or MetaCyc_GJWP_641_MONOMER

208. MNXR61891_i, EC 3.2.1.31
   acceptor beta-D-glucuronoside + H2O <-> a primary alcohol + D-glucuronate  (intracellular)
   Genes: MetaCyc_GJWP_1663_MONOMER

209. primary_alcohol:NADP+ oxidoreductase (MNXR14636_i), EC 1.1.1.2, 1.1.1.71
   H(+) + aldehyde + NADPH <-> NADP(+) + a primary alcohol  (intracellular)
   Genes: MetaCyc_GJWP_3378_MONOMER
   KEGG R00625, R07328

210. NADPH:acceptor oxidoreductase (MNXR56260_i), EC 1.6.99.1, 1.6.99.6
   H(+) + NADPH + an oxidized electron acceptor <-> AH2 + NADP(+)  (intracellular)
   Genes: MetaCyc_GJWP_291_MONOMER
   KEGG R00282

211. succinate:acceptor oxidoreductase (MNXR56677_i), EC 1.3.99.1
   AH2 + fumarate(2-) <-> succinate(2-) + an oxidized electron acceptor  (intracellular)
   Genes: ECS88_0747 or ECS88_0748 or ECS88_0749 or ECS88_0750 or ECS88_4739 or ECS88_4740 or ECS88_4741 or ECS88_4742 or MetaCyc_GJWP_4702_MONOMER or MetaCyc_GJWP_4703_MONOMER or MetaCyc_GJWP_746_MONOMER or MetaCyc_GJWP_747_MONOMER or MetaCyc_GJWP_4704_MONOMER or MetaCyc_GJWP_4705_MONOMER
   KEGG R00412

212. D-amino-acid:(acceptor) oxidoreductase (deaminating) (MNXR60369_i), EC 1.4.99.1
   H2O + a D-amino acid + an oxidized electron acceptor <-> H(+) + NH4(+) + AH2 + a 2-oxocarboxylate  (intracellular)
   Genes: MetaCyc_GJWP_1253_MONOMER
   KEGG R07166

213. MNXR62000_i
   pyruvate + AH2 <-> (S)-lactate + an oxidized electron acceptor  (intracellular)
   Genes: MetaCyc_GJWP_4008_MONOMER

214. NADH:acceptor oxidoreductase (MNXR56309_i), EC 1.6.99.3, 1.6.99.5
   H(+) + NADH(2-) + an oxidized electron acceptor <-> AH2 + NAD(+)  (intracellular)
   Genes: MetaCyc_GJWP_2426_MONOMER or MetaCyc_GJWP_1123_MONOMER
   KEGG R00281

215. MNXR61977_i, EC 1.14.99.3
   2 H(+) + 3 AH2 + heme b + 3 dioxygen <-> Fe(2+) + 3 H2O + biliverdin(2-) + carbon monoxide + 3 an oxidized electron acceptor  (intracellular)
   Genes: MetaCyc_GJWP_3896_MONOMER

216. MNXR61909_i, EC 1.3.99.-
   crotonobetainyl-CoA + AH2 <-> gamma-butyrobetainyl-CoA + an oxidized electron acceptor  (intracellular)
   Genes: MetaCyc_GJWP_42_MONOMER

217. MNXR63868_i, EC 2.8.3.-
   4-(trimethylammonio)butanoate + L-carnitinyl-CoA <-> (R)-carnitine + gamma-butyrobetainyl-CoA  (intracellular)
   Genes: MetaCyc_GJWP_41_MONOMER

218. MNXR62007_i, EC 6.2.1.-
   diphosphate(3-) + AMP + L-carnitinyl-CoA <-> CoA + (R)-carnitine + ATP  (intracellular)
   Genes: MetaCyc_GJWP_40_MONOMER

219. MNXR62678_i, EC 1.3.99.-
   3-oxo-23,24-bisnorchol-4-en-22-oyl-CoA + an oxidized electron acceptor <-> 3-oxo-23,24-bisnorchol-4,17(20)-dien-22-oyl-CoA + AH2  (intracellular)

220. MNXR62671_i, EC 1.3.99.-
   AH2 + 3-oxocholest-4,24-dien-26-oyl-CoA <-> 3-oxocholest-4-en-26-oyl-CoA + an oxidized electron acceptor  (intracellular)

221. MNXR62670_i, EC 6.2.1.3
   2 H(+) + 3-oxocholest-4-en-26-oate + CoA + ATP <-> diphosphate(3-) + AMP + 3-oxocholest-4-en-26-oyl-CoA  (intracellular)
   Genes: MetaCyc_GJWP_1854_MONOMER

222. MNXR63860_i, EC 2.7.7.77
   H(+) + MoO2-molybdopterin cofactor + GTP <-> diphosphate(3-) + Mo(VI)-molybdopterin guanine dinucleotide  (intracellular)
   Genes: MetaCyc_GJWP_4287_MONOMER

223. 2,3-dihydroxybenzoate:L-serine ligase (MNXR20335_i), EC 6.3.2.14
   3 H(+) + 6 diphosphate(3-) + 6 AMP + enterobactin <-> 6 ATP + 3 2,3-dihydroxybenzoate + 3 L-serine  (intracellular)
   Genes: MetaCyc_GJWP_619_MONOMER
   KEGG R07644

224. ATP:2,3-dihydroxybenzoate adenylyltransferase (MNXR1543_i), EC 2.7.7.58
   H(+) + ATP + 2,3-dihydroxybenzoate <-> diphosphate(3-) + 2,3-dihydroxybenzoyl 5'-adenylate(1-)  (intracellular)
   Genes: MetaCyc_GJWP_627_MONOMER
   KEGG R01504

225. MNXR21147_i
   AMP + 2,3-dihydroxybenzoate-VibB <-> 2,3-dihydroxybenzoyl 5'-adenylate(1-) + a VibB aryl-carrier protein  (intracellular)
   Genes: MetaCyc_GJWP_627_MONOMER

226. MNXR21145_i
   2 H2O + dihydroxyphenyl-5-methyloxazoline-VibF + a VibB aryl-carrier protein <-> L-threonine zwitterion + 2,3-dihydroxybenzoate-VibB + a NRPS VibF  (intracellular)

227. MNXR21146_i
   bis(3-azaniumylpropyl)azanium + 2,3-dihydroxybenzoate-VibB <-> norspermidine-2,3-dihydroxybenzoate + H2O + a VibB aryl-carrier protein  (intracellular)

228. MNXR21148_i
   norspermidine-2,3-dihydroxybenzoate + dihydroxyphenyl-5-methyloxazoline-VibF <-> dihydroxyphenyl-5-methyloxazoline-norspermidine-2,3-dihydroxybenzoate + a NRPS VibF  (intracellular)

229. MNXR21149_i
   vibriobactin + a NRPS VibF <-> dihydroxyphenyl-5-methyloxazoline-norspermidine-2,3-dihydroxybenzoate + dihydroxyphenyl-5-methyloxazoline-VibF  (intracellular)

230. fluoroacetaldehyde:L-threonine aldehydetransferase (MNXR8202_i), EC 2.2.1.8
   4-fluoro-L-threonine zwitterion + acetaldehyde <-> L-threonine zwitterion + fluoroacetaldehyde  (intracellular)
   KEGG R07247

231. fluoroacetaldehyde:NAD+ oxidoreductase (MNXR8037_i), EC 1.2.1.69
   H2O + fluoroacetaldehyde + NAD(+) <-> 2 H(+) + NADH(2-) + fluoroacetate  (intracellular)
   KEGG R07156

232. L-iditol:NAD+ 2-oxidoreductase (MNXR10015_i), EC 1.1.1.14
   H(+) + NADH(2-) + L-sorbopyranose <-> L-iditol + NAD(+)  (intracellular)
   Genes: MetaCyc_GJWP_1825_MONOMER or MetaCyc_GJWP_4461_MONOMER
   KEGG R07145

233. MNXR23952_i, EC 1.3.1.9
   H(+) + NADH(2-) + a trans dodec-2-enoyl-[acp] <-> a dodecanoyl-[acp] + NAD(+)  (intracellular)
   Genes: MetaCyc_GJWP_1433_MONOMER

234. MNXR63796_i, EC 2.3.1.41
   H(+) + a dodecanoyl-[acp] + malonyl-CoA <-> CoA + CO(2) + a 3-oxo-myristoyl-[acp]  (intracellular)
   Genes: MetaCyc_GJWP_1105_MONOMER or MetaCyc_GJWP_1109_MONOMER or MetaCyc_GJWP_2461_MONOMER

235. MNXR37884_i, EC 2.3.1.41
   CO(2) + a 3-oxo-myristoyl-[acp] + holo-[acyl-carrier protein] <-> a dodecanoyl-[acp] + a malonyl-[acp]  (intracellular)
   Genes: MetaCyc_GJWP_1105_MONOMER or MetaCyc_GJWP_1109_MONOMER or MetaCyc_GJWP_2461_MONOMER

236. MNXR37413_i, EC 2.3.1.41
   a 3-oxo-pimelyl-[acp] methyl ester + CO(2) + holo-[acyl-carrier protein] <-> a glutaryl-[acp] methyl ester + a malonyl-[acp]  (intracellular)
   Genes: MetaCyc_GJWP_1105_MONOMER or MetaCyc_GJWP_1109_MONOMER or MetaCyc_GJWP_2461_MONOMER

237. MNXR21508_i, EC 1.3.1.10
   H(+) + an enoylglutaryl-[acp] methyl ester + NADPH <-> a glutaryl-[acp] methyl ester + NADP(+)  (intracellular)
   Genes: MetaCyc_GJWP_1433_MONOMER

238. MNXR23892_i, EC 1.1.1.100
   H(+) + a 3-oxo-cis-vaccenoyl-[acp] + NADPH <-> a (R)-3-hydroxy-cis-vaccenoyl-[acp] + NADP(+)  (intracellular)
   Genes: MetaCyc_GJWP_1107_MONOMER or MetaCyc_GJWP_4763_MONOMER

239. MNXR23893_i, EC 4.2.1.59
   a (R)-3-hydroxy-cis-vaccenoyl-[acp] <-> a cis-vaccen-2-enoyl-[acp] + H2O  (intracellular)

240. MNXR23888_i, EC 1.1.1.100
   H(+) + a 3-oxo-petroslinoyl-[acp] + NADPH <-> a (R)-3-hydroxypetroselinoyl-[acp] + NADP(+)  (intracellular)
   Genes: MetaCyc_GJWP_1107_MONOMER or MetaCyc_GJWP_4763_MONOMER

241. 5,6,7,8-tetrahydropteridine:NADP+ oxidoreductase (MNXR7654_i), EC 1.5.1.34
   H(+) + 6,7-dihydropteridine + NADPH <-> 5,6,7,8-tetrahydropteridine + NADP(+)  (intracellular)
   Genes: MetaCyc_GJWP_610_MONOMER
   KEGG R07355

242. MNXR1262_i
   H(+) + cobalt-precorrin-6A + NADPH <-> cobalt-precorrin-6B + NADP(+)  (intracellular)

243. MNXR17541_i, EC 2.1.1.-
   H(+) + S-adenosyl-L-homocysteine + cobalt-precorrin-7 <-> S-adenosyl-L-methionine + cobalt-precorrin-6B  (intracellular)

244. MNXR23725_i, EC 2.1.1.64
   H(+) + S-adenosyl-L-homocysteine + ubiquinol-10 <-> S-adenosyl-L-methionine + 3-demethylubiquinol-10  (intracellular)
   Genes: MetaCyc_GJWP_2372_MONOMER

245. MNXR23718_i, EC 2.1.1.64
   H(+) + ubiquinol-7 + S-adenosyl-L-homocysteine <-> S-adenosyl-L-methionine + 3-demethylubiquinol-7  (intracellular)
   Genes: MetaCyc_GJWP_2372_MONOMER

246. MNXR1632_i, EC 2.1.1.64
   H(+) + S-adenosyl-L-homocysteine + ubiquinol-8 <-> S-adenosyl-L-methionine + 3-demethylubiquinol-8  (intracellular)

247. MNXR62055_i, EC 1.14.-.-
   H2O + 3-demethylubiquinol-8 + an oxidized electron acceptor <-> 5-methoxy-2-methyl-3-octaprenylhydroquinone + AH2 + dioxygen  (intracellular)
   Genes: MetaCyc_GJWP_689_MONOMER

248. MNXR36762_i, EC 2.1.1.201
   H(+) + 5-methoxy-2-methyl-3-octaprenylhydroquinone + S-adenosyl-L-homocysteine <-> S-adenosyl-L-methionine + 6-methoxy-2-octaprenylhydroquinone  (intracellular)
   Genes: MetaCyc_GJWP_4266_MONOMER

249. MNXR36761_i, EC 1.14.13.-
   H2O + NADP(+) + 6-methoxy-2-octaprenylhydroquinone <-> H(+) + 2-methoxy-6-(all-trans-octaprenyl)phenol + dioxygen + NADPH  (intracellular)
   Genes: MetaCyc_GJWP_3173_MONOMER

250. MNXR24262_i, EC 1.1.3.-
   (R)-2-hydroxyglutarate + dioxygen <-> 2-oxoglutarate + hydrogen peroxide  (intracellular)
   Genes: MetaCyc_GJWP_2907_MONOMER

251. MNXR61625_i
   CoA + 2-oxoglutarate + NAD(+) <-> NADH(2-) + CO(2) + succinyl-CoA  (intracellular)
   Genes: MetaCyc_GJWP_749_MONOMER

252. MNXR62056_i, EC 2.8.3.2
   succinate(2-) + oxalyl-CoA(5-) <-> oxalate(2-) + succinyl-CoA  (intracellular)

253. MNXR61980_i, EC 2.3.1.46
   CoA + O-succinyl-L-homoserinate(1-) <-> L-homoserine zwitterion + succinyl-CoA  (intracellular)
   Genes: MetaCyc_GJWP_4451_MONOMER

254. MNXR63636_i, EC 1.2.1.76
   H(+) + NADPH + succinyl-CoA <-> CoA + 4-oxobutanoate + NADP(+)  (intracellular)
   Genes: MetaCyc_GJWP_1603_MONOMER

255. 2-dehydro-D-gluconate:NADP+ 2-oxidoreductase (MNXR1609_i), EC 1.1.1.274
   H(+) + NADPH + 2,5-didehydro-D-gluconate <-> NADP(+) + 2-dehydro-D-gluconate  (intracellular)
   Genes: MetaCyc_GJWP_219_MONOMER or MetaCyc_GJWP_3379_MONOMER
   KEGG R05823

256. MNXR23868_i, EC 1.1.1.100
   H(+) + NADPH + a 3-oxo-octanoyl-[acp] <-> a (R)-3-hydroxyoctanoyl-[acp] + NADP(+)  (intracellular)
   Genes: MetaCyc_GJWP_1107_MONOMER or MetaCyc_GJWP_4763_MONOMER

257. MNXR20007_i, EC 4.2.1.59
   H2O + a trans oct-2-enoyl-[acp] <-> a (R)-3-hydroxyoctanoyl-[acp]  (intracellular)

258. MNXR6836_i, EC 1.1.1.131
   H(+) + D-mannuronate + NADPH <-> D-mannonate + NADP(+)  (intracellular)
   Genes: MetaCyc_GJWP_1623_MONOMER

259. MNXR37188_i, EC 1.1.1.57
   H(+) + NADH(2-) + keto-D-fructuronate <-> D-mannonate + NAD(+)  (intracellular)
   Genes: MetaCyc_GJWP_3384_MONOMER or MetaCyc_GJWP_4904_MONOMER

260. R04049 (MNXR1516_i), EC 1.1.1.125
   H(+) + NADH(2-) + 3-dehydro-2-deoxy-D-gluconate <-> 2-deoxy-D-gluconate + NAD(+)  (intracellular)
   Genes: MetaCyc_GJWP_3126_MONOMER
   KEGG R04049

261. MNXR21503_i
   H(+) + NADH(2-) + 3-dehydrocholate <-> isocholate + NAD(+)  (intracellular)

262. MNXR23949_i, EC 1.3.1.9
   H(+) + NADH(2-) + a trans hex-2-enoyl-[acp] <-> a hexanoyl-[acp] + NAD(+)  (intracellular)
   Genes: MetaCyc_GJWP_1433_MONOMER

263. MNXR63793_i, EC 2.3.1.41
   H(+) + a hexanoyl-[acp] + malonyl-CoA <-> CoA + CO(2) + a 3-oxo-octanoyl-[acp]  (intracellular)
   Genes: MetaCyc_GJWP_1105_MONOMER or MetaCyc_GJWP_1109_MONOMER or MetaCyc_GJWP_2461_MONOMER

264. MNXR24112_i, EC 1.2.4.1
   H(+) + pyruvate + a [pyruvate dehydrogenase E2 protein] N6-lipoyl-L-lysine <-> CO(2) + a [pyruvate dehydrogenase E2 protein] N6-S-acetyldihydrolipoyl-L-lysine  (intracellular)
   Genes: MetaCyc_GJWP_895_MONOMER or MetaCyc_GJWP_126_MONOMER

265. MNXR62612_i
   Thiamine diphosphate + a [pyruvate dehydrogenase E2 protein] N6-S-acetyldihydrolipoyl-L-lysine <-> a [pyruvate dehydrogenase E2 protein] N6-lipoyl-L-lysine + 2-Hydroxyethyl-ThPP  (intracellular)
   Genes: MetaCyc_GJWP_895_MONOMER or MetaCyc_GJWP_126_MONOMER

266. 2-Acetolactate pyruvate-lyase (carboxylating) (MNXR56370_i), EC 2.2.1.6
   pyruvate + 2-Hydroxyethyl-ThPP <-> H(+) + 2-acetyllactate + Thiamine diphosphate  (intracellular)
   Genes: ECS88_0081 or ECS88_0082 or ECS88_4095 or ECS88_4096 or ECS88_4191 or ECS88_4192
   KEGG R03050, R04672

267. MNXR63289_i
   H(+) + 2-acetyllactate + an oxidized electron acceptor <-> CO(2) + butane-2,3-dione + AH2  (intracellular)

268. hydrogen:(acceptor) oxidoreductase (MNXR57817_i), EC 1.12.1.2, 1.12.2.1, 1.12.99.6
   AH2 <-> an oxidized electron acceptor + H2  (intracellular)
   Genes: MetaCyc_GJWP_996_MONOMER or MetaCyc_GJWP_997_MONOMER
   KEGG R07182

269. MNXR62255_i
   2 H(+) + ascorbate + an oxidized electron acceptor <-> AH2 + Ascorbate radical  (intracellular)

270. MNXR62680_i, EC 1.3.99.-
   AH2 + (2E)-3-[(3aS,4S,5R,7aS)-5-hydroxy-7a-methyl-1-oxo-octahydro-1H-inden-4-yl]prop-2-enoyl-CoA <-> 5-hydroxy-3-[(3aS,4S,5R,7aS)-7a-methyl-1,5-dioxo-octahydro-1H-inden-4-yl]propanoyl-CoA + an oxidized electron acceptor  (intracellular)

271. MNXR22342_i, EC 1.1.1.145
   H(+) + NADPH + 3-[(3aS,4S,7aS)-7a-methyl-1,5-dioxo-octahydro-1H-inden-4-yl]propanoyl-CoA <-> 5-hydroxy-3-[(3aS,4S,5R,7aS)-7a-methyl-1,5-dioxo-octahydro-1H-inden-4-yl]propanoyl-CoA + NADP(+)  (intracellular)

272. MNXR21512_i, EC 1.3.1.10
   H(+) + an enoylpimelyl-[acp] methyl ester + NADPH <-> a pimelyl-[acp] methyl ester + NADP(+)  (intracellular)
   Genes: MetaCyc_GJWP_1433_MONOMER

273. MNXR21513_i, EC 3.1.1.85
   H(+) + a pimelyl-[acp] + methanol <-> a pimelyl-[acp] methyl ester + H2O  (intracellular)
   Genes: MetaCyc_GJWP_3785_MONOMER

274. L-serine:NADP+ 3-oxidoreductase (MNXR3337_i), EC 1.1.1.276
   2 H(+) + L-3-oxoalaninate + NADPH <-> NADP(+) + L-serine  (intracellular)
   Genes: MetaCyc_GJWP_1620_MONOMER
   KEGG R06126

275. MNXR11371_i, EC 1.1.1.274
   H(+) + ethyl-2-methylacetoacetate + NADPH <-> ethyl-(2R)-methyl-(3S)-hydroxybutanoate + NADP(+)  (intracellular)
   Genes: MetaCyc_GJWP_219_MONOMER or MetaCyc_GJWP_3379_MONOMER

276. MNXR3146_i, EC 1.1.1.86
   H(+) + (S)-2-hydroxy-2-ethyl-3-oxobutanoate + NADPH <-> (2R,3R)-2,3-dihydroxy-3-methylpentanoate + NADP(+)  (intracellular)
   Genes: MetaCyc_GJWP_4180_MONOMER

277. MNXR23861_i, EC 1.1.1.100
   H(+) + NADPH + an acetoacetyl-[acp] <-> NADP(+) + a (R)-3-hydroxybutanoyl-[acp]  (intracellular)
   Genes: MetaCyc_GJWP_1107_MONOMER or MetaCyc_GJWP_4763_MONOMER

278. MNXR20006_i, EC 4.2.1.59
   H2O + a crotonyl-[acp] <-> a (R)-3-hydroxybutanoyl-[acp]  (intracellular)

279. MNXR32099_i, EC 1.3.1.54
   H(+) + NADPH + precorrin-6A <-> NADP(+) + precorrin-6B  (intracellular)

280. MNXR62742_i, EC 1.1.1.100
   H(+) + NADPH + a 3-oxo-docosapentaenoyl [acp] <-> NADP(+) + 3R-hydroxy-docosapentaenoyl [acp]  (intracellular)
   Genes: MetaCyc_GJWP_1107_MONOMER or MetaCyc_GJWP_4763_MONOMER

281. MNXR62733_i, EC 1.1.1.100
   H(+) + NADPH + 3-oxo-eicosatrienoyl-CoA <-> NADP(+) + 3-hydroxy-eicosatrienoyl-CoA  (intracellular)
   Genes: MetaCyc_GJWP_1107_MONOMER or MetaCyc_GJWP_4763_MONOMER

282. MNXR62721_i, EC 1.1.1.-
   H(+) + NADPH + (8Z,11Z,14Z)-3-oxoicosa-8,11,14-trienoyl-CoA <-> NADP(+) + 3-hydroxy-dihomo γ-linolenoyl-CoA  (intracellular)
   Genes: MetaCyc_GJWP_1107_MONOMER or MetaCyc_GJWP_4763_MONOMER

283. MNXR24265_i, EC 1.6.5.-
   3 H(+) + methyl-1,4-benzoquinone + NADPH <-> methyl-1,4-benzoquinol + NADP(+)  (intracellular)
   Genes: MetaCyc_GJWP_4770_MONOMER

284. NADPH:quinone oxidoreductase (MNXR60400_i), EC 1.6.5.10, 1.6.5.2
   H(+) + a quinone + NADPH <-> a quinol + NADP(+)  (intracellular)
   Genes: MetaCyc_GJWP_4770_MONOMER
   KEGG R07359

285. MNXR37177_i, EC 1.1.5.4
   a quinone + (S)-malate <-> a quinol + oxaloacetate  (intracellular)
   Genes: MetaCyc_GJWP_2350_MONOMER

286. citrate oxaloacetate-lyase (forming acetate from the pro-S carboxymethyl group of citrate) (MNXR1171_i), EC 4.1.3.6
   citrate <-> acetate + oxaloacetate  (intracellular)
   Genes: ECS88_0656 or ECS88_0657 or ECS88_0658 or ECS88_0745 or MetaCyc_GJWP_650_MONOMER or MetaCyc_GJWP_651_MONOMER
   KEGG R00362

287. O3-acetyl-L-serine:thiosulfate 2-amino-2-carboxyethyltransferase (reducing, L-cysteine-forming) (MNXR15807_i), EC 2.5.1.47, 2.5.1.49, 4.2.99.8
   H(+) + thioredoxin + trioxidosulfanidosulfate(1-) + O-acetyl-L-serine zwitterion <-> thioredoxin disulfide + acetate + L-cysteine zwitterion + HSO(3)(-)  (intracellular)
   Genes: ECS88_2604 or ECS88_2610
   KEGG R04859

288. MNXR61935_i, EC 3.1.1.6
   H2O + 13-sophorosyloxydocosanoate 6',6''-diacetate <-> H(+) + acetate + 13-[O(2')-β-D-glucopyranosyl-β-D-glucopyranosyloxy]docosanoate O(6'')-acetate  (intracellular)
   Genes: MetaCyc_GJWP_467_MONOMER

289. MNXR20227_i, EC 3.1.2.16
   6 H2O + a [citrate-lyase] (acetyl form) <-> 6 acetate + a [citrate-lyase] (thiol form)  (intracellular)

290. MNXR19391_i, EC 2.3.1.49
   S-acetylphosphopantotheine(2-) + a [citrate-lyase] (thiol form) <-> D-pantetheine 4'-phosphate + a [citrate-lyase] (acetyl form)  (intracellular)

291. MNXR20224_i, EC 6.2.1.22
   acetate + ATP + a [citrate-lyase] (thiol form) <-> diphosphate(3-) + AMP + a [citrate-lyase] (acetyl form)  (intracellular)
   Genes: MetaCyc_GJWP_652_MONOMER

292. MNXR20228_i, EC 4.1.3.34
   oxaloacetate + a [citrate-lyase] (acetyl form) <-> a [citrate-lyase] (citryl form)  (intracellular)
   Genes: MetaCyc_GJWP_650_MONOMER or MetaCyc_GJWP_651_MONOMER

293. MNXR20229_i, EC 2.8.3.10
   citrate + a [citrate-lyase] (acetyl form) <-> a [citrate-lyase] (citryl form) + acetate  (intracellular)
   Genes: MetaCyc_GJWP_649_MONOMER or MetaCyc_GJWP_650_MONOMER or MetaCyc_GJWP_651_MONOMER

294. Acetyl-CoA:citrate CoA-transferase (MNXR8345_i), EC 2.8.3.10
   citrate + acetyl-CoA(4-) <-> (3S)-citryl-CoA(6-) + acetate  (intracellular)
   Genes: MetaCyc_GJWP_649_MONOMER
   KEGG R01323

295. MNXR32316_i, EC 2.1.1.152
   H(+) + S-adenosyl-L-homocysteine + acetate + precorrin-6A <-> precorrin-5(8-) + S-adenosyl-L-methionine + H2O  (intracellular)